# Nicotinate and nicotinamide metabolism - Buchnera aphidicola 5A (Acyrthosiphon pisum)
KEGG pathway bap00760
Organism: Buchnera aphidicola 5A (Acyrthosiphon pisum) (Prokaryotes > Bacteria > Enterobacteria > Buchnera)
The steps and any description are KEGG's general ones. This genome's genes are matched to them by orthology.
Class: Metabolism > Metabolism of cofactors and vitamins

Reactions:
  Nicotinate D-ribonucleotide <=> Deamino-NAD+. ATP + Nicotinate D-ribonucleotide <=> Diphosphate + Deamino-NAD+ (R03005, EC 2.7.7.18). Catalysed by nicotinate-nucleotide adenylyltransferase: nadD (BUAP5A_439).
  Deamino-NAD+ => NAD+. ATP + Deamino-NAD+ + Ammonia <=> AMP + Diphosphate + NAD+ (R00189, EC 6.3.1.5). Catalysed by NAD+ synthase: nadE (BUAP5A_171).
  Nicotinate D-ribonucleotide <=> Nicotinate. Nicotinate D-ribonucleotide + Diphosphate + ADP + Orthophosphate <=> Nicotinate + 5-Phospho-alpha-D-ribose 1-diphosphate + ATP + H2O + H+ (R01724, EC 6.3.4.21). Catalysed by nicotinate phosphoribosyltransferase: pncB (BUAP5A_354).
  Nicotinate D-ribonucleoside <=> Nicotinate. Nicotinate D-ribonucleoside + Orthophosphate <=> Nicotinate + alpha-D-Ribose 1-phosphate + H+ (R02295, EC 2.4.2.1). Catalysed by purine-nucleoside phosphorylase: deoD (BUAP5A_534).
  Nicotinamide D-ribonucleotide <=> NAD+. ATP + Nicotinamide D-ribonucleotide <=> Diphosphate + NAD+ (R00137, EC 2.7.7.18). Catalysed by nicotinate-nucleotide adenylyltransferase: nadD.
  NAD+ => NADP+. ATP + NAD+ <=> ADP + NADP+ (R00104, EC 2.7.1.23). Catalysed by NAD+ kinase: yfjB (BUAP5A_182).
  Nicotinamide-beta-riboside <=> Nicotinamide. Nicotinamide-beta-riboside + Orthophosphate <=> Nicotinamide + alpha-D-Ribose 1-phosphate (R02294, EC 2.4.2.1). Catalysed by purine-nucleoside phosphorylase: deoD.
